Pathway: Microbial metabolism in diverse environments - Haloarcula salina MBLA0135
KEGG pathway hsaa01120
Organism: Haloarcula salina MBLA0135
The steps and any description are KEGG's general ones. This genome's genes are matched to them by orthology.
Only part of this genome's gene assignments is listed here.
Class: Pathway map

## Pentose phosphate pathway, oxidative phase, glucose-6P => ribulose-5P (module M00006, partly present)
1. beta-D-Glucose 6-phosphate <=> D-Glucono-1,5-lactone 6-phosphate. Reaction R02736 or R10907.
2. D-Glucono-1,5-lactone 6-phosphate <=> 6-Phospho-D-gluconate. Reaction R02035.
3. 6-Phospho-D-gluconate <=> D-Ribulose 5-phosphate. 6-Phospho-D-gluconate + NADP+ <=> D-Ribulose 5-phosphate + CO2 + NADPH + H+ (R01528, EC 1.1.1.44). Catalysed by 6-phosphogluconate dehydrogenase: gnd (ACOZ4I_14660). Alternatively: 6-Phospho-D-gluconate + NAD+ <=> D-Ribulose 5-phosphate + CO2 + NADH + H+ (R10221, EC 1.1.1.343). Catalysed by 6-phosphogluconate dehydrogenase: gnd.

## Further reactions
- Succinate <=> Succinyl-CoA. ATP + Succinate + CoA <=> ADP + Orthophosphate + Succinyl-CoA (R00405, EC 6.2.1.5). Catalysed by succinyl-CoA synthetase alpha subunit: sucD (ACOZ4I_06175); succinyl-CoA synthetase beta subunit: sucC (ACOZ4I_06170).
- D-Glyceraldehyde 3-phosphate <=> Glycerone phosphate (R01015, EC 5.3.1.1). Catalysed by triosephosphate isomerase (TIM): tpiA (ACOZ4I_06435).
- (2S)-Lactyl-2-diphospho-5'-guanosine + 7,8-Didemethyl-8-hydroxy-5-deazariboflavin <=> Coenzyme F420-0. 7,8-Didemethyl-8-hydroxy-5-deazariboflavin + (2S)-Lactyl-2-diphospho-5'-guanosine <=> Coenzyme F420-0 + GMP (R09398, EC 2.7.8.28). Catalysed by LPPG:FO 2-phospho-L-lactate transferase: cofD (ACOZ4I_05630).
- Acetate <=> Acetyl-CoA. ATP + Acetate + CoA <=> ADP + Acetyl-CoA + Orthophosphate (R00229, EC 6.2.1.13). Catalysed by acetate---CoA ligase (ADP-forming): ACOZ4I_08155.
- Pyruvate <=> Phosphoenolpyruvate. ATP + Pyruvate <=> ADP + Phosphoenolpyruvate (R00200, EC 2.7.1.40). Catalysed by pyruvate kinase: pyk (ACOZ4I_07115).
- Enolpyruvoyl-2-diphospho-5'-guanosine + 7,8-Didemethyl-8-hydroxy-5-deazariboflavin <=> Dehydro coenzyme F420-0. Enolpyruvoyl-2-diphospho-5'-guanosine + 7,8-Didemethyl-8-hydroxy-5-deazariboflavin <=> GMP + Dehydro coenzyme F420-0 (R12648, EC 2.7.8.28). Catalysed by LPPG:FO 2-phospho-L-lactate transferase: cofD.
- Pyruvate <=> Acetyl-CoA. Pyruvate + CoA + NAD+ <=> Acetyl-CoA + CO2 + NADH + H+ (R00209, EC 1.2.1.104). Catalysed by dihydrolipoyl dehydrogenase: lpdA (ACOZ4I_01015).
- 2-Oxoglutarate <=> Succinyl-CoA. 2-Oxoglutarate + CoA + NAD+ <=> Succinyl-CoA + CO2 + NADH + H+ (R08549, EC 1.2.1.105). Catalysed by dihydrolipoyl dehydrogenase: lpdA.
- L-Glutamyl-tRNA(Glu) <=> (S)-4-Amino-5-oxopentanoate. L-Glutamyl-tRNA(Glu) + NADPH + H+ <=> (S)-4-Amino-5-oxopentanoate + tRNA(Glu) + NADP+ (R04109, EC 1.2.1.70). Catalysed by glutamyl-tRNA reductase: hemA (ACOZ4I_11450).
- Urea <=> HCO3- + Ammonia. Urea + 2 H2O <=> HCO3- + 2 Ammonia (R13420, EC 3.5.1.5). Catalysed by urease subunit alpha: ureC (ACOZ4I_15130).
- UDP-glucose <=> UDP-glucuronate. UDP-glucose + H2O + 2 NAD+ <=> UDP-glucuronate + 2 NADH + 2 H+ (R00286, EC 1.1.1.22). Catalysed by UDPglucose 6-dehydrogenase: aglM (ACOZ4I_02455).
- O-Phospho-L-serine <=> L-Serine. O-Phospho-L-serine + H2O <=> L-Serine + Orthophosphate (R00582, EC 3.1.3.3). Catalysed by phosphoserine phosphatase: serB (ACOZ4I_16970).
- 2,3,4,5-Tetrahydrodipicolinate <=> (2S,4S)-4-Hydroxy-2,3,4,5-tetrahydrodipicolinate. 2,3,4,5-Tetrahydrodipicolinate + NAD+ + H2O <=> (2S,4S)-4-Hydroxy-2,3,4,5-tetrahydrodipicolinate + NADH + H+ (R04198, EC 1.17.1.8). Catalysed by 4-hydroxy-tetrahydrodipicolinate reductase: dapB (ACOZ4I_03655).
- 2,3,4,5-Tetrahydrodipicolinate <=> (2S,4S)-4-Hydroxy-2,3,4,5-tetrahydrodipicolinate. 2,3,4,5-Tetrahydrodipicolinate + NADP+ + H2O <=> (2S,4S)-4-Hydroxy-2,3,4,5-tetrahydrodipicolinate + NADPH + H+ (R04199, EC 1.17.1.8). Catalysed by 4-hydroxy-tetrahydrodipicolinate reductase: dapB.
